De Novo Triacylglycerol Biosynthesis TG(i-24:0/i-24:0/i-13:0) (SMP0043311, PW044215)

Organism: Homo sapiens
Category: Metabolic

Description:
A triglyceride (TG, triacylglycerol, TAG, or triacylglyceride) is an ester derived from glycerol and three fatty acids. Triglycerides are the main constituents of body fat in humans and other animals, as well as vegetable fat. They are also present in the blood to enable the bidirectional transference of adipose fat and blood glucose from the liver, and are a major component of human skin oils. (Wikipedia) De novo biosynthesis of triglycerides is also known as the phosphatidic acid pathway, and it is mainly associated with the liver and adipose tissue. All membrane-localized enzymes are coloured dark green in the image. First, dihydroxyacetone phosphate (or glycerone phosphate) from glycolysis is used by the cytosolic enzyme glycerol-3-phosphate dehydrogenase [NAD(+)] to synthesize sn-glycerol 3-phosphate. Second, the mitochondrial outer membrane enzyme glycerol-3-phosphate acyltransferase esterifies an acyl-group to the sn-1 position of sn-glycerol 3-phosphate to form 1-acyl-sn-glycerol 3-phosphate (lysophosphatidic acid or LPA). The next three steps are localized to the endoplasmic reticulum membrane. The enzyme 1-acyl-sn-glycerol-3-phosphate acyltransferase converts LPA into phosphatidic acid (1,2-diacyl-sn-glycerol 3-phosphate) by esterifying an acyl-group to the sn-2 position of the glycerol backbone. Next, magnesium-dependent phosphatidate phosphatase catalyzes the conversion of phosphatidic acid into diacylglycerol. Last, the enzyme diacylglycerol O-acyltransferase synthesizes triacylglycerol from diacylglycerol and a fatty acyl-CoA.

Proteins:
Glycerol-3-phosphate acyltransferase 1, mitochondrial (GPAM, Q9HCL2); Glycerol-3-phosphate dehydrogenase [NAD(+)], cytoplasmic (GPD1, P21695); 1-acyl-sn-glycerol-3-phosphate acyltransferase alpha (AGPAT1, Q99943); Diacylglycerol O-acyltransferase 1 (DGAT1, O75907); Phosphatidate phosphatase LPIN1 (LPIN1, Q14693)

Metabolites:
Coenzyme A; DG(i-24:0/i-24:0/0:0); Dihydroxyacetone phosphate; Glycerol 3-phosphate; Hydrogen Ion; Isotetracosanoyl-CoA; Isotridecanoyl-CoA; LPA(i-24:0/0:0); NAD; NADH; PA(i-24:0/i-24:0); Phosphate; TG(i-24:0/i-24:0/i-13:0); Water

Reactions:
1. NADH + Dihydroxyacetone phosphate + Hydrogen Ion => NAD + Glycerol 3-phosphate; catalyst: Glycerol-3-phosphate dehydrogenase [NAD(+)], cytoplasmic (GPD1)
2. Isotetracosanoyl-CoA + Glycerol 3-phosphate => Coenzyme A + LPA(i-24:0/0:0); catalyst: Glycerol-3-phosphate acyltransferase 1, mitochondrial (GPAM)
3. Isotetracosanoyl-CoA + LPA(i-24:0/0:0) => Coenzyme A + PA(i-24:0/i-24:0); catalyst: 1-acyl-sn-glycerol-3-phosphate acyltransferase alpha (AGPAT1)
4. Water + PA(i-24:0/i-24:0) => Phosphate + DG(i-24:0/i-24:0/0:0); catalyst: Phosphatidate phosphatase LPIN1 (LPIN1)
5. Isotridecanoyl-CoA + DG(i-24:0/i-24:0/0:0) => Coenzyme A + TG(i-24:0/i-24:0/i-13:0); catalyst: Diacylglycerol O-acyltransferase 1 (DGAT1)

Linked pathways:
Glycolysis via Dihydroxyacetone phosphate

References:
PMID 18238778, PMID 21873652, PMID 16214399, PMID 8944226, PMID 24549054, PMID 7772607, PMID 14702039, PMID 17974005